Organism: Saccharomyces cerevisiae S288C
Source: YMDB

## Proteins
Probable 1-acyl-sn-glycerol-3-phosphate acyltransferase (SLC1, YDL052C, P33333); Glycerol-3-phosphate O-acyltransferase 1 (GPT1, YBL011W, P32784); Glycerol-3-phosphate O-acyltransferase 2 (GPT2, YKR067W, P36148); Lysophospholipid acyltransferase (ALE1, YOR175C, Q08548); CDP-diacylglycerol--glycerol-3-phosphate 3-phosphatidyltransferase (PGS1, YCL004W, P25578); Phosphatidate cytidylyltransferase (CDS1, YBR029C, P38221); Cardiolipin synthase (CRD1, YDL142C, Q07560); Lipase 5 (TGL5, YOR081C, Q12043); Lipase 4 (TGL4, YKR089C, P36165); Phosphatidylglycerophosphatase GEP4, mitochondrial (GEP4, YHR100C, P38812); Taz1p (N1NWI7); Cld1p (N1P9W4); Mitochondrial distribution and morphology protein 35 (MDM35, YKL053C-A, O60200); Mitochondrial distribution and morphology protein 10 (MDM10, YAL010C, P18409); Maintenance of mitochondrial morphology protein 1 (MMM1, YLL006W, P41800); Mitochondrial distribution and morphology protein 34 (MDM34, YGL219C, P53083); Phosphatidate cytidylyltransferase, mitochondrial (TAM41, YGR046W, P53230); Protein UPS1, mitochondrial (UPS1, YLR193C, Q05776); Lysophosphatidic acid:oleoyl-CoA acyltransferase 1 (LOA1, YPR139C, Q06508); Mitochondrial distribution and morphology protein 12 (MDM12, YOL009C, Q92328)

## Metabolites
Coenzyme A; Glycerol 3-phosphate; Pyrophosphate; LPA(16:0/0:0); Cytidine triphosphate; Palmityl-CoA; Dihydroxyacetone phosphate; Cytidine monophosphate; NADPH; NADP; hexadec-2-enoyl-CoA; palmitoyl-CoA; hydron; water; phosphate; PA(14:1(9Z)/16:0); PA(16:0/16:1(9Z)); CL(14:1(9Z)/16:0/16:0/18:1(11Z)); 1-MLCL(0:0/14:1(9Z)/16:0/16:0); 2-MLCL(14:1(9Z)/16:0/16:0/0:0); CDP-DG(14:1(9Z)/16:0); CDP-DG(16:0/18:1(11Z)); PGP(14:1(9Z)/16:0); PG(14:1(9Z)/16:0); Glycerone phosphate

## Reactions of these enzymes among the pathway's metabolites
1. PA(14:1(9Z)/16:0) + Hydrogen Ion + Cytidine triphosphate => Pyrophosphate + CDP-DG(14:1(9Z)/16:0); enzyme: Phosphatidate cytidylyltransferase (CDS1), Phosphatidate cytidylyltransferase, mitochondrial (TAM41)
2. CDP-DG(14:1(9Z)/16:0) + Glycerol 3-phosphate => PGP(14:1(9Z)/16:0) + Hydrogen Ion + Cytidine monophosphate; enzyme: CDP-diacylglycerol--glycerol-3-phosphate 3-phosphatidyltransferase (PGS1)
3. PGP(14:1(9Z)/16:0) + Water => Phosphate + PG(14:1(9Z)/16:0); enzyme: Phosphatidylglycerophosphatase GEP4, mitochondrial (GEP4)
4. PG(14:1(9Z)/16:0) + CDP-DG(16:0/18:1(11Z)) => Cytidine monophosphate + Hydrogen Ion + CL(14:1(9Z)/16:0/16:0/18:1(11Z)); enzyme: Cardiolipin synthase (CRD1)
5. CL(14:1(9Z)/16:0/16:0/18:1(11Z)) => 1-MLCL(0:0/14:1(9Z)/16:0/16:0); enzyme: Cld1p (N1P9W4)
6. 2-MLCL(14:1(9Z)/16:0/16:0/0:0) => CL(14:1(9Z)/16:0/16:0/18:1(11Z)); enzyme: Taz1p (N1NWI7)

Pathway: Cardiolipin Biosynthesis CL(14:1(9Z)/16:0/16:0/18:1(11Z)) (PW010993)